Listeria_monocytogenes_Finland_1988 (opencobra/cobratoolbox): Nucleotide sugar metabolism
Organism: Listeria monocytogenes
3 reactions and 3 genes.

- H+ + dTTP + D-Glucose 1-phosphate -> Diphosphate + dTDP-glucose(2-) in the cytosol. glucose-1-phosphate thymidylyltransferase (EC 2.7.7.24), encoded by 393127.9.peg.1096.
- dTDP-glucose(2-) -> H2O + dTDP-4-dehydro-6-deoxy-alpha-D-glucose(2-) in the cytosol. dTDPglucose 4,6-dehydratase (EC 4.2.1.46), encoded by 393127.9.peg.1098.
- dTDP-4-dehydro-6-deoxy-alpha-D-glucose(2-) -> dTDP-4-dehydro-6-deoxy-L-mannose(2-) in the cytosol. dTDP-4-dehydrorhamnose 3,5-epimerase (EC 5.1.3.13), encoded by 393127.9.peg.1097.